One subsystem of Path2Models BMID000000141833, a genome-scale metabolic model of Porphyromonas gingivalis (strain ATCC 33277 / DSM 20709 / JCM 12257): 14 reactions and 14 genes.
The model assigns no subsystems; reactions are grouped by the KEGG pathway of their KEGG reaction, so a group may be only a fragment of its pathway. Arrows are two-way because the pipeline did not curate directions.

reaction | equation | compartment | EC | gene rule | PMID
CDP-diacylglycerol:L-serine 3-phosphatidyltransferase | H(+) + CMP + 3-sn-phosphatidyl-L-serine ⇌ a CDP-diacylglycerol + L-serine | intracellular | 2.7.8.8 | pssA [PGN_0985] or MetaCyc_GC9J_1016_MONOMER | -
CTP:phosphatidate cytidyltransferase | H(+) + diphosphate(3-) + a CDP-diacylglycerol ⇌ H(+) + a 1,2-diacylglycerol-3-phosphate + CTP(3-) | intracellular | 2.7.7.41 | PGN_RS00195 [PGN_0042] or MetaCyc_GC9J_45_MONOMER | -
acyl-CoA:1-acyl-sn-glycerol-3-phosphate 2-O-acyltransferase | a 1,2-diacylglycerol-3-phosphate + CoA ⇌ 1-acyl-sn-glycerol 3-phosphate + acyl-CoA | intracellular | 2.3.1.51 | PGN_RS06600 [PGN_1384] or MetaCyc_GC9J_1424_MONOMER | -
acyl-CoA:sn-glycerol-3-phosphate 1-O-acyltransferase | CoA + 1-acyl-sn-glycerol 3-phosphate ⇌ acyl-CoA + sn-glycerol 3-phosphate(2-) | intracellular | 2.3.1.15 | - | -
sn-Glycerol-3-phosphate:NAD+ 2-oxidoreductase | H(+) + NADH(2-) + glycerone phosphate ⇌ sn-glycerol 3-phosphate(2-) + NAD(+) | intracellular | 1.1.1.261, 1.1.1.8, 1.1.1.94 | PGN_RS05545 [PGN_1156] | -
sn-Glycerol-3-phosphate:NADP+ 2-oxidoreductase | H(+) + NADPH + glycerone phosphate ⇌ NADP(+) + sn-glycerol 3-phosphate(2-) | intracellular | 1.1.1.261, 1.1.1.94 | PGN_RS05545 [PGN_1156] or MetaCyc_GC9J_1190_MONOMER | -
CDP-diacylglycerol:phosphatidylglycerol 3-phosphatidyltransferase | H(+) + CMP + a cardiolipin ⇌ a CDP-diacylglycerol + sn-glycerol 3-phosphate(2-) | intracellular | 2.7.8.-, 2.7.8.5 | cls [PGN_0466] or MetaCyc_GC9J_486_MONOMER | -
CDP-diacylglycerol:sn-glycerol-3-phosphate 3-phosphatidyltransferase | H(+) + CMP + 3-(3-sn-phosphatidyl)-sn-glycerol 1-phosphate ⇌ a CDP-diacylglycerol + sn-glycerol 3-phosphate(2-) | intracellular | 2.7.8.5 | - | -
R07390 | alditol + a cardiolipin ⇌ 2 sn-glycerol 3-phosphate(2-) | intracellular | 2.7.8.- | cls [PGN_0466] or MetaCyc_GC9J_486_MONOMER | -
CTP:sn-glycerol-3-phosphate cytidylyltransferase | H(+) + diphosphate(3-) + CDP-glycerol(2-) ⇌ H(+) + CTP(3-) + sn-glycerol 3-phosphate(2-) | intracellular | 2.7.7.39 | MetaCyc_GC9J_2114_MONOMER | -
CTP:choline-phosphate cytidylyltransferase | H(+) + choline phosphate + CTP(3-) ⇌ H(+) + diphosphate(3-) + CDP-choline(1-) | intracellular | 2.7.7.15 | PGN_RS09745 [PGN_2054] | -
Phosphatidylglycerophosphate phosphohydrolase | H2O + 3-(3-sn-phosphatidyl)-sn-glycerol 1-phosphate ⇌ sn-glycerol 3-phosphate(2-) + phosphate | intracellular | 3.1.3.27 | - | -
L-1-phosphatidylethanolamine:L-serine phosphatidyltransferase | ethanolamine + 3-sn-phosphatidyl-L-serine ⇌ sn-glycero-3-phosphoethanolamine zwitterion + L-serine | intracellular | 2.7.8.29 | PGN_RS04715 [PGN_0984] | -
Phsophatidyl-L-serine carboxy-lyase | H(+) + 3-sn-phosphatidyl-L-serine ⇌ CO(2) + sn-glycero-3-phosphoethanolamine zwitterion | intracellular | 4.1.1.65 | PGN_RS04715 [PGN_0984] or MetaCyc_GC9J_1015_MONOMER | -

Genes: pssA, MetaCyc_GC9J_1016_MONOMER, PGN_RS06600, MetaCyc_GC9J_1424_MONOMER, PGN_RS09745, PGN_RS05545, MetaCyc_GC9J_1190_MONOMER, PGN_RS00195, MetaCyc_GC9J_45_MONOMER, PGN_RS04715, MetaCyc_GC9J_1015_MONOMER, cls, MetaCyc_GC9J_486_MONOMER, MetaCyc_GC9J_2114_MONOMER

Subsystem: Glycerophospholipid metabolism